Glyoxylate and dicarboxylate metabolism in Staphylococcus aureus subsp aureus VCU006
Subsystem of AGORA2 Staphylococcus aureus subsp aureus VCU006, a genome-scale metabolic model of Staphylococcus aureus subsp aureus VCU006, version 2.01. It holds 7 reactions and 10 genes.

1. Formate Dehydrogenase, EC 1.2.1.2
   Formate + NAD+ => CO2 + NADH  (cytosol)
   Genes: SEVCU006_RS04785 or SEVCU006_RS07305 or SEVCU006_RS04635

2. Glycoaldehyde:CO2 ligase, EC 4.1.1.40
   CO2 + glycolaldehyde => H+ + 3-hydroxypyruvate  (cytosol)

3. glu-L[c]:ferredoxin oxidoreductase (transaminating), EC 1.4.7.1
   Oxidized ferredoxin + 2 L-glutamate <=> 2-Oxoglutarate + Reduced ferredoxin + L-glutamine  (cytosol)
   Genes: 904313.3.524_5.peg or 904313.3.525_5.peg

4. Glyoxylate Oxidase
   glyoxylate + H2O + NAD+ => 2 H+ + NADH + oxalate(2-)  (cytosol)
   Genes: SEVCU006_RS03830 or SEVCU006_RS03635

5. Glycolate dehydrogenase (NAD), EC 1.1.1.26
   glyoxylate + H+ + NADH => glycolate + NAD+  (cytosol)
   Genes: (SEVCU006_RS04765 or SEVCU006_RS11580) and (SEVCU006_RS04765 or SEVCU006_RS11580)

6. Glycolate Dehydrogenase (NADP), EC 1.1.1.79
   glyoxylate + H+ + NADPH => glycolate + NADP+  (cytosol)
   Genes: (SEVCU006_RS11580 or SEVCU006_RS04765) and (SEVCU006_RS11580 or SEVCU006_RS04765)

7. Phosphoglycolate Phosphatase, EC 3.1.3.18
   2-phosphonatoglycolate(3-) + H2O => glycolate + phosphate  (cytosol)
   Genes: SEVCU006_RS04845

Genes: SEVCU006_RS04785, SEVCU006_RS07305, SEVCU006_RS04635, 904313.3.524_5.peg, 904313.3.525_5.peg, SEVCU006_RS03830, SEVCU006_RS03635, SEVCU006_RS04765, SEVCU006_RS11580, SEVCU006_RS04845